Path2Models BMID000000142017: Peptidoglycan biosynthesis
Organism: Clostridium kluyveri (strain ATCC 8527 / DSM 555 / NCIMB 10680)
16 reactions and 26 genes.
The model assigns no subsystems; reactions are grouped by the KEGG pathway of their KEGG reaction, so a group may be only a fragment of its pathway. Arrows are two-way because the pipeline did not curate directions.

1. UDP-N-acetylmuramoyl-L-alanyl-D-glutamyl-meso-2,6-diaminoheptanedioate:D-alanyl-D-alanine ligase(ADP-forming), EC 6.3.2.10, 6.3.2.15
   H(+) + UDP-N-acetylmuramoyl-L-alanyl-D-glutamyl-6-carboxy-L-lysyl-D-alanyl-D-alanine + ADP + phosphate <=> UDP-N-acetylmuramoyl-L-alanyl-D-gamma-glutamyl-meso-2,6-diaminoheptanedioate(4-) + ATP + D-alanyl-D-alanine  (intracellular)
   Genes: CKL_1185 or MetaCyc_GJF1_1185_MONOMER
   KEGG R04617

2. D-alanine:D-alanine ligase (ADP-forming), EC 6.3.2.4
   H(+) + D-alanyl-D-alanine + ADP + phosphate <=> 2 D-alanine zwitterion + ATP  (intracellular)
   Genes: CKL_2914 or MetaCyc_GJF1_2907_MONOMER
   KEGG R01150

3. UDP-N-acetylmuramoyl-L-alanyl-D-glutamyl-L-lysine:alanyl-D-alanine ligase (ADP-forming), EC 6.3.2.10
   H(+) + ADP + UDP-N-acetyl-alpha-D-muramoyl-L-alanyl-gamma-D-glutamyl-L-lysyl-D-alanyl-D-alanine + phosphate <=> ATP + D-alanyl-D-alanine + UDP-N-acetylmuramoyl-L-alanyl-D-gamma-glutamyl-L-lysine(3-)  (intracellular)
   Genes: CKL_1185
   KEGG R04573

4. UDP-N-acetylmuramoyl-L-alanyl-D-glutamate:L-lysine gamma-ligase (ADP-forming), EC 6.3.2.7
   H(+) + ADP + UDP-N-acetylmuramoyl-L-alanyl-D-gamma-glutamyl-L-lysine(3-) + phosphate <=> ATP + L-lysinium(1+) + UDP-N-acetylmuramoyl-L-alanyl-D-glutamate(4-)  (intracellular)
   Genes: MetaCyc_GJF1_1184_MONOMER
   KEGG R02786

5. UDP-N-acetylmuramoyl-L-alanyl-D-glutamate:(L)-meso-2,6-diaminoheptanedioate gamma-ligase (ADP-forming), EC 6.3.2.13
   H(+) + UDP-N-acetylmuramoyl-L-alanyl-D-gamma-glutamyl-meso-2,6-diaminoheptanedioate(4-) + ADP + phosphate <=> ATP + meso-2,6-diaminopimelic acid dizwitterion + UDP-N-acetylmuramoyl-L-alanyl-D-glutamate(4-)  (intracellular)
   Genes: CKL_1184 or MetaCyc_GJF1_1184_MONOMER
   KEGG R02788

6. UDP-N-acetylmuramoyl-L-alanine:D-glutamate ligase(ADP-forming), EC 6.3.2.9
   H(+) + ADP + phosphate + UDP-N-acetylmuramoyl-L-alanyl-D-glutamate(4-) <=> UDP-N-acetylmuramoyl-L-alaninate(3-) + ATP + D-glutamate  (intracellular)
   Genes: CKL_0181 or MetaCyc_GJF1_181_MONOMER
   KEGG R02783

7. UDP-N-acetylmuramate:L-alanine ligase (ADP-forming), EC 6.3.2.8
   H(+) + UDP-N-acetylmuramoyl-L-alaninate(3-) + ADP + phosphate <=> ATP + L-alanine zwitterion + UDP-N-acetyl-alpha-D-muramate  (intracellular)
   Genes: CKL_0143 or MetaCyc_GJF1_143_MONOMER
   KEGG R03193

8. UDP-N-acetylmuramate:NADP+ oxidoreductase, EC 1.1.1.158
   H(+) + NADH(2-) + UDP-N-acetyl-3-O-(1-carboxylatovinyl)-alpha-D-glucosamine <=> UDP-N-acetyl-alpha-D-muramate + NAD(+)  (intracellular)
   Genes: CKL_3565
   KEGG R03191

9. UDP-N-acetylmuramate:NADP+ oxidoreductase, EC 1.1.1.158
   H(+) + UDP-N-acetyl-3-O-(1-carboxylatovinyl)-alpha-D-glucosamine + NADPH <=> NADP(+) + UDP-N-acetyl-alpha-D-muramate  (intracellular)
   Genes: CKL_3565 or MetaCyc_GJF1_3558_MONOMER
   KEGG R03192

10. undecaprenyl-diphosphate phosphohydrolase, EC 3.6.1.27
   H2O + Undecaprenyl diphosphate <=> H(+) + ditrans,octacis-undecaprenyl phosphate + phosphate  (intracellular)
   Genes: CKL_2312 or CKL_2698 or MetaCyc_GJF1_2305_MONOMER or MetaCyc_GJF1_2691_MONOMER
   KEGG R05627

11. UDPMurAc(oyl-L-Ala-D-gamma-Glu-L-Lys-D-Ala-D-Ala):undecaprenyl-phosphate phospho-N-acetylmuramoyl-pentapeptide-transferase, EC 2.7.8.13
   undecaprenyldiphosphonato-N-acetylmuramoyl-L-alanyl-D-gamma-glutamyl-L-lysyl-D-alanyl-D-alanine + UMP(2-) <=> UDP-N-acetyl-alpha-D-muramoyl-L-alanyl-gamma-D-glutamyl-L-lysyl-D-alanyl-D-alanine + ditrans,octacis-undecaprenyl phosphate  (intracellular)
   Genes: CKL_1186
   KEGG R05629

12. UDP-N-acetylmuramoyl-L-alanyl-gamma-D-glutamyl-meso-2,6-diaminopimeloyl-D-alanyl-D-alanine:undecaprenyl-phosphate phospho-N-acetylmuramoyl-pentapeptide-transferase, EC 2.7.8.13
   UDP-N-acetylmuramoyl-L-alanyl-D-glutamyl-6-carboxy-L-lysyl-D-alanyl-D-alanine + ditrans,octacis-undecaprenyl phosphate <=> N-acetylmuramoyl-L-alanyl-D-glutamyl-meso-2,6-diaminopimelyl-D-alanyl-D-alanine-diphosphoundecaprenol + UMP(2-)  (intracellular)
   Genes: CKL_1186 or MetaCyc_GJF1_1186_MONOMER
   KEGG R05630

13. UDP-N-acetyl-D-glucosamine:undecaprenyl-diphospho-N-acetylmuramoyl-L-alanyl-gamma-D-glutamyl-meso-2,6-diaminopimeloyl-D-alanyl-D-alanine 4-beta-N-acetylglucosaminlytransferase, EC 2.4.1.227
   H(+) + N-acetylmuramoyl-L-alanyl-D-glutamyl-meso-2,6-diaminopimelyl-D-alanyl-D-alanine-diphosphoundecaprenyl-N-acetylglucosamine + UDP <=> N-acetylmuramoyl-L-alanyl-D-glutamyl-meso-2,6-diaminopimelyl-D-alanyl-D-alanine-diphosphoundecaprenol + UDP-N-acetyl-alpha-D-glucosamine(2-)  (intracellular)
   Genes: CKL_2139 or MetaCyc_GJF1_2132_MONOMER or MetaCyc_GJF1_3712_MONOMER
   KEGG R05032, R06174

14. Phosphoenolpyruvate:UDP-N-acetyl-D-glucosamine 1-carboxyvinyl-transferase, EC 2.5.1.7
   UDP-N-acetyl-alpha-D-glucosamine(2-) + phosphoenolpyruvate <=> UDP-N-acetyl-3-O-(1-carboxylatovinyl)-alpha-D-glucosamine + phosphate  (intracellular)
   Genes: CKL_0127 or CKL_3685 or MetaCyc_GJF1_127_MONOMER or MetaCyc_GJF1_3678_MONOMER
   KEGG R00660

15. UDP-N-acetyl-D-glucosamine:N-acetyl-alpha-D-muramyl(oyl-L-Ala-gamma-D-Glu-L-Lys-D-Ala-D-Ala)-diphosphoundecaprenol 4-beta-N-acetylglucosaminlytransferase, EC 2.4.1.227
   H(+) + undecaprenyldiphosphonato-N-acetyl-(N-acetylglucosaminyl)muramoyl-L-alanyl-gamma-D-glutamyl-L-lysyl-D-alanyl-D-alanine + UDP <=> undecaprenyldiphosphonato-N-acetylmuramoyl-L-alanyl-D-gamma-glutamyl-L-lysyl-D-alanyl-D-alanine + UDP-N-acetyl-alpha-D-glucosamine(2-)  (intracellular)
   Genes: CKL_2139 or MetaCyc_GJF1_2132_MONOMER or MetaCyc_GJF1_3712_MONOMER
   KEGG R05662, R06173

16. [poly-N-acetyl-D-glucosaminyl-(1->4)-(N-acetyl-D-muramoylpentapeptide)]-diphosphoundecaprenol:[N-acetyl-D-glucosaminyl-(1->4)-N-acetyl-D-muramoylpentapeptide]-diphosphoundecaprenol polysaccharidetransferase, EC 2.4.1.129
   [GlcNAc-(1->4)-Mur2Ac(oyl-L-Ala-g-D-Glu-A2pm-D-Ala-D-Ala)]n-diphosphoundecaprenol + Undecaprenyl diphosphate <=> [GlcNAc-(1->4)-Mur2Ac(oyl-L-Ala-g-D-Glu-A2pm-D-Ala-D-Ala)]n-diphosphoundecaprenol + N-acetylmuramoyl-L-alanyl-D-glutamyl-meso-2,6-diaminopimelyl-D-alanyl-D-alanine-diphosphoundecaprenyl-N-acetylglucosamine  (intracellular)
   Genes: CKL_3568
   KEGG R04519, R06177

Genes: CKL_1185, MetaCyc_GJF1_1185_MONOMER, CKL_1184, MetaCyc_GJF1_1184_MONOMER, CKL_0143, MetaCyc_GJF1_143_MONOMER, CKL_0181, MetaCyc_GJF1_181_MONOMER, CKL_2914, MetaCyc_GJF1_2907_MONOMER, CKL_0127, CKL_3685, MetaCyc_GJF1_127_MONOMER, MetaCyc_GJF1_3678_MONOMER, CKL_3565, MetaCyc_GJF1_3558_MONOMER, CKL_2312, CKL_2698, MetaCyc_GJF1_2305_MONOMER, MetaCyc_GJF1_2691_MONOMER, CKL_2139, MetaCyc_GJF1_2132_MONOMER, MetaCyc_GJF1_3712_MONOMER, CKL_1186, MetaCyc_GJF1_1186_MONOMER, CKL_3568